One subsystem of Path2Models BMID000000141590, a genome-scale metabolic model of Bacillus anthracis str. 'Ames Ancestor': 3 reactions and 1 gene.
The model assigns no subsystems; reactions are grouped by the KEGG pathway of their KEGG reaction, so a group may be only a fragment of its pathway. Arrows are two-way because the pipeline did not curate directions.

1. R07899, EC 2.3.1.16
   CoA + OPC4-3-ketoacyl-CoA ⇌ acetyl-CoA(4-) + jasmonoyl-CoA  (intracellular)
   Genes: GBAA_RS25615

2. R07895, EC 2.3.1.16
   CoA + OPC6-3-ketoacyl-CoA ⇌ acetyl-CoA(4-) + OPC4-CoA  (intracellular)
   Genes: GBAA_RS25615

3. R07891, EC 2.3.1.16
   CoA + OPC8-3-ketoacyl-CoA ⇌ acetyl-CoA(4-) + OPC6-CoA  (intracellular)
   Genes: GBAA_RS25615

Subsystem: alpha-Linolenic acid metabolism